AGORA2 Bifidobacterium longum E18: Nucleotide interconversion
Organism: Bifidobacterium longum E18
40 reactions and 19 genes.

1. 2,3-Cyclic UMP 3-nucleotidohydrolase, EC 3.1.4.16
   2,3-cyclic UMP(1-) + H2O -> 3-UMP(2-) + H+  (cytosol)
   Genes: 1322347.3.peg.1479 or 1322347.3.peg.1480

2. 2,3-Cyclic CMP 3-nucleotidohydrolase, EC 3.1.4.16
   2,3-Cyclic CMP + H2O -> 3-cmp + H+  (cytosol)
   Genes: 1322347.3.peg.1479 or 1322347.3.peg.1480

3. 2,3-Cyclic AMP 3-nucleotidohydrolase, EC 3.1.4.16
   2,3-Cyclic AMP + H2O -> 3-AMP(2-) + H+  (cytosol)
   Genes: 1322347.3.peg.1479 or 1322347.3.peg.1480

4. 2,3-Cyclic GMP 3-nucleotidohydrolase, EC 3.1.4.16
   2,3-Cyclic GMP + H2O -> 3-GMP + H+  (cytosol)
   Genes: 1322347.3.peg.1479 or 1322347.3.peg.1480

5. Adenylate Kinase, EC 2.7.4.3
   AMP + ATP <-> 2 ADP  (cytosol)
   Genes: 1322347.3.peg.1726

6. adenylate kinase (Inorganic triphosphate), EC 2.7.4.3
   AMP + triphosphate(5-) <-> ADP + Diphosphate  (cytosol)
   Genes: 1322347.3.peg.1726

7. Adenylate Cyclase, EC 4.6.1.1
   ATP -> 3,5-cyclic AMP(1-) + Diphosphate  (cytosol)
   Genes: 1322347.3.peg.60

8. ADPribose Diphosphatase, EC 3.6.1.13
   ADPribose + H2O -> AMP + 2 H+ + alpha-D-Ribose 5-phosphate  (cytosol)
   Genes: 1322347.3.peg.670

9. Adenylosuccinate Synthase, EC 6.3.4.4
   L-aspartate + GTP + IMP -> N6-(1,2-Dicarboxyethyl)-AMP + GDP + 2 H+ + phosphate  (cytosol)
   Genes: 1322347.3.peg.93

10. 3, 5-Bisphosphate Nucleotidase, EC 3.1.3.7, 3.1.3.97
   H2O + adenosine 3,5-bismonophosphate(4-) -> AMP + phosphate  (cytosol)

11. Deoxyguanylate Kinase (dGMP:ATP), EC 2.7.4.12, 2.7.4.13, 2.7.4.8
   ATP + dGMP <-> ADP + dGDP  (cytosol)
   Genes: 1322347.3.peg.1429

12. IMP Dehydrogenase, EC 1.1.1.205
   H2O + IMP + NAD+ -> H+ + NADH + Xanthosine 5-phosphate  (cytosol)
   Genes: 1322347.3.peg.1602

13. GMP Synthase, EC 6.3.5.2
   ATP + L-glutamine + H2O + Xanthosine 5-phosphate -> AMP + L-glutamate + GMP + 2 H+ + Diphosphate  (cytosol)

14. Guanylate Kinase (GMP:ATP), EC 2.7.4.8
   ATP + GMP <-> ADP + GDP  (cytosol)
   Genes: 1322347.3.peg.1429

15. guanylate kinase (GMPdATP), EC 2.7.4.8
   dATP + GMP <-> dADP + GDP  (cytosol)
   Genes: 1322347.3.peg.1429

16. ATP:AMP Phosphotransferase Ec:2.7.4.11
   ATP + dAMP(2-) <-> ADP + dADP  (cytosol)
   Genes: 1322347.3.peg.1726

17. 5-Nucleotidase (GMP), EC 3.1.3.5
   GMP + H2O -> Guanosine + phosphate  (cytosol)
   Genes: 1322347.3.peg.1492 or 1322347.3.peg.1479 or 1322347.3.peg.1480

18. Guanosine ribohydrolase, EC 3.2.2.1
   Guanosine + H2O -> Guanine + D-ribose  (cytosol)
   Genes: 1322347.3.peg.1398 or 1322347.3.peg.312

19. 5-Nucleotidase (XMP), EC 3.1.3.5
   H2O + Xanthosine 5-phosphate -> phosphate + xanthosine  (cytosol)
   Genes: 1322347.3.peg.1492 or 1322347.3.peg.1479 or 1322347.3.peg.1480

20. Xanthosine hydrolase, EC 3.2.2.8
   H2O + xanthosine -> D-ribose + Xanthine  (cytosol)
   Genes: 1322347.3.peg.1398 or 1322347.3.peg.312

21. Inosine hydrolase, EC 3.2.2.8
   H2O + Inosine -> Hypoxanthine + D-ribose  (cytosol)
   Genes: 1322347.3.peg.1398 or 1322347.3.peg.312

22. Nucleoside-Diphosphate Kinase (ATP:GDP), EC 2.7.4.6
   ATP + GDP <-> ADP + GTP  (cytosol)

23. Nucleoside-Diphosphate Kinase (ATP:UDP), EC 2.7.4.6
   ATP + UDP <-> ADP + UTP  (cytosol)

24. CTP Synthase (NH3), EC 6.3.4.2
   ATP + Ammonium + UTP -> ADP + CTP + 2 H+ + phosphate  (cytosol)
   Genes: 1322347.3.peg.814

25. ribonucleoside-triphosphate reductase (CTP), EC 1.17.4.2
   CTP + Reduced thioredoxin -> dCTP + H2O + Oxidized thioredoxin  (cytosol)
   Genes: 1322347.3.peg.1570

26. ribonucleoside-triphosphate reductase (UTP), EC 1.17.4.2
   Reduced thioredoxin + UTP -> dUTP + H2O + Oxidized thioredoxin  (cytosol)
   Genes: 1322347.3.peg.1570

27. 5-Nucleotidase (dAMP), EC 3.1.3.5, 3.1.3.89
   dAMP(2-) + H2O -> 2-deoxyadenosine + phosphate  (cytosol)
   Genes: 1322347.3.peg.1492 or 1322347.3.peg.1479 or 1322347.3.peg.1480

28. 5-Nucleotidase (AMP), EC 3.1.3.5
   AMP + H2O -> Adenosine + phosphate  (cytosol)
   Genes: 1322347.3.peg.1492 or 1322347.3.peg.1479 or 1322347.3.peg.1480

29. 5-Nucleotidase (dGMP), EC 3.1.3.5, 3.1.3.89
   dGMP + H2O -> Deoxyguanosine + phosphate  (cytosol)
   Genes: 1322347.3.peg.1492 or 1322347.3.peg.1479 or 1322347.3.peg.1480

30. Ribonucleoside-Diphosphate Reductase (ADP), EC 1.17.4.1
   ADP + Reduced thioredoxin -> dADP + H2O + Oxidized thioredoxin  (cytosol)
   Genes: 1322347.3.peg.2033 and 1322347.3.peg.2034 and 1322347.3.peg.2032

31. Ribonucleoside-Diphosphate Reductase (GDP), EC 1.17.4.1
   GDP + Reduced thioredoxin -> dGDP + H2O + Oxidized thioredoxin  (cytosol)
   Genes: 1322347.3.peg.2033 and 1322347.3.peg.2034 and 1322347.3.peg.2032

32. Ribonucleoside-Diphosphate Reductase (CDP), EC 1.17.4.1
   CDP + Reduced thioredoxin -> dCDP + H2O + Oxidized thioredoxin  (cytosol)
   Genes: 1322347.3.peg.2033 and 1322347.3.peg.2034 and 1322347.3.peg.2032

33. Ribonucleoside-Diphosphate Reductase (UDP), EC 1.17.4.1
   Reduced thioredoxin + UDP -> dUDP + H2O + Oxidized thioredoxin  (cytosol)
   Genes: 1322347.3.peg.2033 and 1322347.3.peg.2034 and 1322347.3.peg.2032

34. ATP:dUMP Phosphotransferase, EC 3.2.1.18
   ATP + dUMP <-> ADP + dUDP  (cytosol)
   Genes: 1322347.3.peg.1180

35. ribonucleoside-triphosphate reductase (ATP), EC 1.17.4.2
   ATP + Reduced thioredoxin -> dATP + H2O + Oxidized thioredoxin  (cytosol)
   Genes: 1322347.3.peg.1570

36. ribonucleoside-triphosphate reductase (GTP), EC 1.17.4.2
   GTP + Reduced thioredoxin -> dGTP + H2O + Oxidized thioredoxin  (cytosol)
   Genes: 1322347.3.peg.1570

37. Thymidylate Synthase, EC 2.1.1.45
   dUMP + 5,10-Methylenetetrahydrofolate -> 7,8-Dihydrofolate + dTMP  (cytosol)
   Genes: 1322347.3.peg.1661

38. DTMP Kinase, EC 2.7.4.12, 2.7.4.13, 2.7.4.9
   ATP + dTMP -> ADP + dTDP  (cytosol)
   Genes: 1322347.3.peg.157

39. Nucleoside-Diphosphate Kinase (ATP:dTDP), EC 2.7.4.6
   ATP + dTDP <-> ADP + dTTP  (cytosol)

40. UMP Kinase, EC 2.7.4.14, 2.7.4.22, 2.7.4.4
   ATP + UMP <-> ADP + UDP  (cytosol)
   Genes: 1322347.3.peg.1180

Genes: 1322347.3.peg.1479, 1322347.3.peg.1480, 1322347.3.peg.1726, 1322347.3.peg.60, 1322347.3.peg.670, 1322347.3.peg.93, 1322347.3.peg.814, 1322347.3.peg.1429, 1322347.3.peg.157, 1322347.3.peg.1398, 1322347.3.peg.312, 1322347.3.peg.1602, 1322347.3.peg.1492, 1322347.3.peg.2033, 1322347.3.peg.2034, 1322347.3.peg.2032, 1322347.3.peg.1570, 1322347.3.peg.1661, 1322347.3.peg.1180